A KEGG organism pathway
Organism: Flavobacterium psychrophilum FPG3 (Prokaryotes > Bacteria > Bacteroidota > Flavobacterium)
Projected from a reference pathway through KEGG orthologs, so not all of it need apply to this organism.
Only part of this genome's gene assignments is listed here.

Reactions
* 15-cis-Phytoene => all-trans-Phytofluene. 15-cis-Phytoene + Acceptor <=> all-trans-Phytofluene + Reduced acceptor (R09692, EC 1.3.99.28, 1.3.99.29, 1.3.99.31). Catalysed by phytoene desaturase: FPG3_04530.
* all-trans-Phytofluene => all-trans-zeta-Carotene. all-trans-Phytofluene + Acceptor <=> all-trans-zeta-Carotene + Reduced acceptor (R04787, EC 1.3.99.28, 1.3.99.29, 1.3.99.31). Catalysed by phytoene desaturase: FPG3_04530.
* all-trans-zeta-Carotene => all-trans-Neurosporene. all-trans-zeta-Carotene + Reduced acceptor + Oxygen <=> all-trans-Neurosporene + 2 H2O + Acceptor (R04798, EC 1.3.99.26, 1.3.99.28, 1.3.99.31). Catalysed by phytoene desaturase: FPG3_04530.
* all-trans-Neurosporene => Lycopene. all-trans-Neurosporene + Reduced acceptor + Oxygen <=> Lycopene + Acceptor + 2 H2O (R04800, EC 1.3.99.26, 1.3.99.31). Catalysed by phytoene desaturase: FPG3_04530.

This pathway is Carotenoid biosynthesis - Flavobacterium psychrophilum FPG3.
KEGG pathway fpo00906
Class: Metabolism > Metabolism of terpenoids and polyketides
